One subsystem of KBase model GCF_000019725.1, a genome-scale metabolic model of Methylobacterium radiotolerans JCM 2831: 5 reactions and 4 genes.
The model file names no subsystems; reactions are grouped by the subsystem or pathway that their identifiers have in BiGG, VMH, KEGG or MetaCyc, so a group may be only a fragment of its pathway.

1. galactarate hydro-lyase (5-dehydro-4-deoxy-D-glucarate-forming), EC 4.2.1.42
   D-Mucic acid -> H2O + 5-Dehydro-4-deoxy-D-glucarate  (cytosol)
   Genes: garD

2. 5-Dehydro-4-deoxy-D-glucarate hydro-lyase (decarboxylating), EC 4.2.1.41
   H+ + 5-Dehydro-4-deoxy-D-glucarate -> H2O + CO2 + 2,5-Dioxopentanoate  (cytosol)
   Genes: kdgD

3. D-glucarate hydro-lyase, EC 4.2.1.40
   D-Glucarate -> H2O + 2-Dehydro-3-deoxy-D-glucarate  (cytosol)
   Genes: gudD

4. D-Glucarate hydro-lyase, EC 4.2.1.40
   D-Glucarate -> H2O + 5-Dehydro-4-deoxy-D-glucarate  (cytosol)
   Genes: gudD

5. 2-Dehydro-3-deoxy-L-arabinonate hydro-lyase, EC 4.2.1.141, 4.2.1.43
   2-Dehydro-3-deoxy-L-pentonate -> H2O + 2,5-Dioxopentanoate  (cytosol)
   Genes: MRAD2831_RS56350

Genes: garD, kdgD, gudD, MRAD2831_RS56350

Subsystem: Ascorbate and aldarate metabolism